Pathway: Metabolic pathways - Polyangium aurulentum (part 5 of 8)
KEGG pathway pauu01100
Organism: Polyangium aurulentum (Prokaryotes > Bacteria > Myxococcota > Polyangium)
Genes are placed on KEGG's reference pathway by orthology. The organism may not use every step.

CDP-Tyv biosynthesis, Glc-1P => CDP-Par => CDP-Tyv (module M01029, partly present)
(1) D-Glucose 1-phosphate <=> CDP-glucose. CTP + D-Glucose 1-phosphate <=> Diphosphate + CDP-glucose (R00956, EC 2.7.7.33). Catalysed by glucose-1-phosphate cytidylyltransferase: rfbF (E8A73_007195).
(2) CDP-glucose <=> CDP-4-dehydro-6-deoxy-D-glucose. CDP-glucose <=> CDP-4-dehydro-6-deoxy-D-glucose + H2O (R02426, EC 4.2.1.45). Catalysed by CDP-glucose 4,6-dehydratase: rfbG (E8A73_007190).
(3) CDP-4-dehydro-6-deoxy-D-glucose <=> CDP-4-dehydro-3,6-dideoxy-D-glucose. Reaction R03391 or R03392. No gene is listed for this step.
(4) CDP-4-dehydro-3,6-dideoxy-D-glucose <=> CDP-3,6-dideoxy-D-glucose. Reaction R04265. No gene is listed for this step.
(5) CDP-3,6-dideoxy-D-glucose <=> CDP-3,6-dideoxy-D-mannose (R04266, EC 5.1.3.10). Catalysed by CDP-paratose 2-epimerase: E8A73_002600.

UDP-GalNAcA biosynthesis, UDP-GlcNAc => UDP-GalNAcA (module M01036, partly present)
(1) UDP-N-acetyl-alpha-D-glucosamine <=> UDP-N-acetyl-2-amino-2-deoxy-D-glucuronate. UDP-N-acetyl-alpha-D-glucosamine + 2 NAD+ + H2O <=> UDP-N-acetyl-2-amino-2-deoxy-D-glucuronate + 2 NADH + 2 H+ (R00421, EC 1.1.1.136). Catalysed by UDP-N-acetyl-D-glucosamine dehydrogenase: E8A73_043265.
(2) UDP-N-acetyl-2-amino-2-deoxy-D-glucuronate <=> UDP-N-acetyl-D-galactosaminuronic acid (R08706, EC 5.1.3.45). Catalysed by UDP-N-acetylglucosamine/UDP-N-acetyl-alpha-D-glucosaminouronate 4-epimerase: E8A73_035265.
(3) From the substrate of step 1: UDP-N-acetyl-alpha-D-glucosamine <=> UDP-N-acetyl-D-galactosamine (R00418, EC 5.1.3.7). Catalysed by UDP-N-acetylglucosamine/UDP-N-acetyl-alpha-D-glucosaminouronate 4-epimerase: E8A73_035265.
(4) UDP-N-acetyl-D-galactosamine <=> UDP-N-acetyl-D-galactosaminuronic acid. Reaction R06894. No gene is listed for this step.

Serine biosynthesis, glycerate-3P => serine (module M00020, partly present)
(1) 3-Phospho-D-glycerate <=> 3-Phosphonooxypyruvate. 3-Phospho-D-glycerate + NAD+ <=> 3-Phosphonooxypyruvate + NADH + H+ (R01513, EC 1.1.1.95). Catalysed by D-3-phosphoglycerate dehydrogenase / 2-oxoglutarate reductase: serA (E8A73_040705), E8A73_042830.
(2) 3-Phosphonooxypyruvate <=> O-Phospho-L-serine. O-Phospho-L-serine + 2-Oxoglutarate <=> 3-Phosphonooxypyruvate + L-Glutamate (R04173, EC 2.6.1.52). Catalysed by phosphoserine aminotransferase: serC.
(3) O-Phospho-L-serine <=> L-Serine. Reaction R00582. No gene is listed for this step.

GABA biosynthesis, eukaryotes, putrescine => GABA (module M00135, partly present)
(1) Putrescine <=> N-Acetylputrescine. Reaction R01156. No gene is listed for this step.
(2) N-Acetylputrescine <=> N4-Acetylaminobutanal. N-Acetylputrescine + H2O + Oxygen <=> N4-Acetylaminobutanal + Ammonia + Hydrogen peroxide (R04025, EC 1.4.3.4). Catalysed by monoamine oxidase: E8A73_004835, E8A73_006990.
(3) N4-Acetylaminobutanal <=> 4-Acetamidobutanoate. N4-Acetylaminobutanal + NAD+ + H2O <=> 4-Acetamidobutanoate + NADH + H+ (R05050, EC 1.2.1.3). Catalysed by aldehyde dehydrogenase (NAD+): E8A73_027905, E8A73_030285.
(4) 4-Acetamidobutanoate <=> 4-Aminobutanoate. Reaction R01987. No gene is listed for this step.

Glycogen degradation, glycogen => glucose-6P (module M00855, partly present)
(1) Starch <=> D-Glucose 1-phosphate. Starch + Orthophosphate <=> Amylose + D-Glucose 1-phosphate (R02111, EC 2.4.1.1). Catalysed by glycogen phosphorylase: glgP (E8A73_024575), E8A73_039560; 4-alpha-glucanotransferase: E8A73_010985, malQ (E8A73_035995).
(2) D-Glucose 1-phosphate <=> D-Glucose 6-phosphate (R08639, EC 5.4.2.2). Catalysed by phosphomannomutase / phosphoglucomutase: E8A73_011730.

Dimethylsulfoniopropionate (DMSP) degradation, demethylation pathway, DMSP => methanethiol (module M00990, partly present)
(1) S,S-Dimethyl-beta-propiothetin <=> 3-(Methylthio)propanoate. Reaction R10333. No gene is listed for this step.
(2) 3-(Methylthio)propanoate <=> 3-(Methylthio)propanoyl-CoA. ATP + 3-(Methylthio)propanoate + CoA <=> AMP + Diphosphate + 3-(Methylthio)propanoyl-CoA (R10820, EC 6.2.1.44). Catalysed by 3-(methylthio)propionyl---CoA ligase: E8A73_046440.
(3) 3-(Methylthio)propanoyl-CoA <=> 3-(Methylthio)acryloyl-CoA. Reaction R11130. No gene is listed for this step.
(4) 3-(Methylthio)acryloyl-CoA <=> Methanethiol + Acetaldehyde. 3-(Methylthio)acryloyl-CoA + 2 H2O <=> Acetaldehyde + Methanethiol + CoA + CO2 (R10936, EC 4.2.1.155). Catalysed by (methylthio)acryloyl-CoA hydratase: E8A73_040205.

Further reactions
(25R)-3alpha,7alpha,12alpha-Trihydroxy-5beta-cholestan-26-oyl-CoA <=> (25S)-3alpha,7alpha,12alpha-Trihydroxy-5beta-cholestan-26-oyl-CoA (R08734, EC 5.1.99.4). Catalysed by alpha-methylacyl-CoA racemase: E8A73_026825.
(25R)-3alpha,7alpha-Dihydroxy-5beta-cholestanoyl-CoA <=> (25S)-3alpha,7alpha-Dihydroxy-5beta-cholestanoyl-CoA (R08739, EC 5.1.99.4). Catalysed by alpha-methylacyl-CoA racemase: E8A73_026825.
Obtusifoliol <=> 4alpha-Methyl-5alpha-ergosta-8,14,24(28)-trien-3beta-ol. Obtusifoliol + 3 [Reduced NADPH---hemoprotein reductase] + 3 Oxygen <=> 4alpha-Methyl-5alpha-ergosta-8,14,24(28)-trien-3beta-ol + Formate + 3 [Oxidized NADPH---hemoprotein reductase] + 4 H2O (R05731, EC 1.14.14.154). Catalysed by sterol 14alpha-demethylase: E8A73_027920.
3-Oxopropanoate <=> 3-Hydroxypropanoate. 3-Hydroxypropanoate + NADP+ <=> 3-Oxopropanoate + NADPH + H+ (R09289, EC 1.1.1.-). Catalysed by 3-hydroxypropanoate dehydrogenase: E8A73_035365, E8A73_046060; 3-hydroxy acid dehydrogenase / malonic semialdehyde reductase: E8A73_043625.
trans,trans-Farnesyl diphosphate <=> Presqualene diphosphate. 2 trans,trans-Farnesyl diphosphate <=> Diphosphate + Presqualene diphosphate (R00702, EC 2.5.1.21). Catalysed by farnesyl-diphosphate farnesyltransferase: E8A73_027890.
Presqualene diphosphate <=> Squalene. Presqualene diphosphate + NADPH + H+ <=> Diphosphate + Squalene + NADP+ (R02872, EC 2.5.1.21). Catalysed by farnesyl-diphosphate farnesyltransferase: E8A73_027890.
Lanosterol <=> 4,4-Dimethyl-5alpha-cholesta-8,14,24-trien-3beta-ol. Lanosterol + 3 [Reduced NADPH---hemoprotein reductase] + 3 Oxygen <=> 4,4-Dimethyl-5alpha-cholesta-8,14,24-trien-3beta-ol + Formate + 3 [Oxidized NADPH---hemoprotein reductase] + 4 H2O (R05640, EC 1.14.14.154). Catalysed by sterol 14alpha-demethylase: E8A73_027920.
3-Oxo-OPC8-CoA <=> OPC6-CoA. OPC6-CoA + Acetyl-CoA <=> CoA + 3-Oxo-OPC8-CoA (R07891, EC 2.3.1.16). Catalysed by acetyl-CoA acyltransferase: E8A73_002865, E8A73_047660.
3-Oxo-OPC6-CoA <=> OPC4-CoA. OPC4-CoA + Acetyl-CoA <=> CoA + 3-Oxo-OPC6-CoA (R07895, EC 2.3.1.16). Catalysed by acetyl-CoA acyltransferase: E8A73_002865, E8A73_047660.
3-Oxo-OPC4-CoA <=> (+)-7-Isojasmonic acid CoA. (+)-7-Isojasmonic acid CoA + Acetyl-CoA <=> CoA + 3-Oxo-OPC4-CoA (R07899, EC 2.3.1.16). Catalysed by acetyl-CoA acyltransferase: E8A73_002865, E8A73_047660.
(2S)-Ethylmalonyl-CoA <=> (2R)-Ethylmalonyl-CoA (R09979, EC 5.1.99.1). Catalysed by methylmalonyl-CoA/ethylmalonyl-CoA epimerase: mce.
D-Erythrose 4-phosphate + Glycerone phosphate <=> Sedoheptulose 1,7-bisphosphate. Sedoheptulose 1,7-bisphosphate <=> Glycerone phosphate + D-Erythrose 4-phosphate (R01829, EC 4.1.2.13). Catalysed by fructose-bisphosphate aldolase, class I: E8A73_001775.
5'-Methylthioadenosine <=> S-Methyl-5-thio-D-ribose 1-phosphate. 5'-Methylthioadenosine + Orthophosphate <=> Adenine + S-Methyl-5-thio-D-ribose 1-phosphate (R01402, EC 2.4.2.28). Catalysed by 5'-methylthioadenosine phosphorylase: mtnP (E8A73_035280); purine-nucleoside/S-methyl-5'-thioadenosine phosphorylase / adenosine deaminase: pgeF.
S-Methyl-5-thio-D-ribose 1-phosphate <=> S-Methyl-5-thio-D-ribulose 1-phosphate (R04420, EC 5.3.1.23). Catalysed by methylthioribose-1-phosphate isomerase: mtnA (E8A73_006125).
S-Methyl-5-thio-D-ribulose 1-phosphate <=> 2,3-Diketo-5-methylthiopentyl-1-phosphate. S-Methyl-5-thio-D-ribulose 1-phosphate <=> 2,3-Diketo-5-methylthiopentyl-1-phosphate + H2O (R07392, EC 4.2.1.109). Catalysed by methylthioribulose-1-phosphate dehydratase: E8A73_032880.
(S)-3-Methyl-2-oxopentanoic acid <=> L-Isoleucine. L-Isoleucine + 2-Oxoglutarate <=> (S)-3-Methyl-2-oxopentanoic acid + L-Glutamate (R02199, EC 2.6.1.42). Catalysed by branched-chain amino acid aminotransferase: E8A73_009750, E8A73_010065.
5-Aminopentanoate <=> 5-Oxopentanoate. 5-Aminopentanoate + 2-Oxoglutarate <=> 5-Oxopentanoate + L-Glutamate (R02274, EC 2.6.1.48). Catalysed by 4-aminobutyrate aminotransferase / (S)-3-amino-2-methylpropionate transaminase / 5-aminovalerate transaminase: gabT (E8A73_003490), E8A73_011840.
Glutaryl-CoA <=> Crotonoyl-CoA. Glutaryl-CoA + Electron-transferring flavoprotein <=> Crotonoyl-CoA + Reduced electron-transferring flavoprotein + CO2 (R02488, EC 1.3.8.6). Catalysed by glutaryl-CoA dehydrogenase: E8A73_026915.
L-2-Aminoadipate <=> 2-Oxoadipate. L-2-Aminoadipate + 2-Oxoglutarate <=> 2-Oxoadipate + L-Glutamate (R01939, EC 2.6.1.39). Catalysed by 2-aminoadipate transaminase: E8A73_023865.
D-Glycerate <=> 2-Phospho-D-glycerate. D-Glycerate + ATP <=> 2-Phospho-D-glycerate + ADP (R08572, EC 2.7.1.165). Catalysed by glycerate 2-kinase: E8A73_047885.
2-Phosphoglycolate <=> Glycolate. 2-Phosphoglycolate + H2O <=> Glycolate + Orthophosphate (R01334, EC 3.1.3.18). Catalysed by phosphoglycolate phosphatase: E8A73_010735.
Glycolate + Oxygen <=> Glyoxylate + Hydrogen peroxide (R00475, EC 1.1.3.15). Catalysed by glycolate dehydrogenase FAD-linked subunit: E8A73_025570.
Glyoxylate + L-Glutamate <=> 2-Oxoglutarate + Glycine. Glycine + 2-Oxoglutarate <=> Glyoxylate + L-Glutamate (R00372, EC 2.6.1.-). Catalysed by 2-aminoadipate transaminase: E8A73_023865.
Glyoxylate <=> Glycine. L-Alanine + Glyoxylate <=> Pyruvate + Glycine (R00369, EC 2.6.1.-). Catalysed by 2-aminoadipate transaminase: E8A73_023865.
alpha-D-Sedoheptulopyranose 7-phosphate <=> 2-epi-5-epi-Valiolone. alpha-D-Sedoheptulopyranose 7-phosphate <=> 2-epi-5-epi-Valiolone + Orthophosphate (R10937, EC 4.2.3.152). Catalysed by 2-epi-5-epi-valiolone synthase: E8A73_036720.
Uridine <=> alpha-D-Ribose 1-phosphate. Uridine + Orthophosphate <=> Uracil + alpha-D-Ribose 1-phosphate (R01876, EC 2.4.2.2). Catalysed by pyrimidine-nucleoside phosphorylase: E8A73_026630.
2-Methoxy-6-all-trans-polyprenyl-1,4-benzoquinol <=> 5-Methoxy-2-methyl-3-(all-trans-polyprenyl)benzene-1,4-diol. S-Adenosyl-L-methionine + 2-Methoxy-6-all-trans-polyprenyl-1,4-benzoquinol <=> S-Adenosyl-L-homocysteine + 5-Methoxy-2-methyl-3-(all-trans-polyprenyl)benzene-1,4-diol (R09737, EC 2.1.1.201). Catalysed by demethylmenaquinone methyltransferase / 2-methoxy-6-polyprenyl-1,4-benzoquinol methylase: ubiE.
D-Xylulose <=> D-Xylulose 5-phosphate. ATP + D-Xylulose <=> ADP + D-Xylulose 5-phosphate (R01639, EC 2.7.1.17). Catalysed by xylulokinase: xylB (E8A73_017035).
Cob(II)yrinate a,c diamide <=> Adenosyl cobyrinate a,c diamide. 2 ATP + 2 Cob(II)yrinate a,c diamide + [Reduced NADPH---hemoprotein reductase] <=> 2 Triphosphate + 2 Adenosyl cobyrinate a,c diamide + [Oxidized NADPH---hemoprotein reductase] (R12184, EC 2.5.1.17). Catalysed by cob(I)alamin adenosyltransferase: E8A73_034580.
trans-Cinnamate <=> cis-3-(3-Carboxyethenyl)-3,5-cyclohexadiene-1,2-diol. trans-Cinnamate + Oxygen + NADH + H+ <=> cis-3-(3-Carboxyethenyl)-3,5-cyclohexadiene-1,2-diol + NAD+ (R06783, EC 1.14.12.19). Catalysed by 3-phenylpropionate/trans-cinnamate dioxygenase ferredoxin reductase component: E8A73_003885.
Phenylacetyl-CoA <=> 2-(1,2-Epoxy-1,2-dihydrophenyl)acetyl-CoA. Phenylacetyl-CoA + Oxygen + NADPH + H+ <=> 2-(1,2-Epoxy-1,2-dihydrophenyl)acetyl-CoA + H2O + NADP+ (R09838, EC 1.14.13.149). Catalysed by ring-1,2-phenylacetyl-CoA epoxidase subunit PaaE: E8A73_030040.
2-(1,2-Epoxy-1,2-dihydrophenyl)acetyl-CoA <=> 2-Oxepin-2(3H)-ylideneacetyl-CoA (R09837, EC 5.3.3.18). Catalysed by 2-(1,2-epoxy-1,2-dihydrophenyl)acetyl-CoA isomerase: E8A73_030485.
3-Oxo-5,6-dehydrosuberyl-CoA <=> 5-Carboxy-2-pentenoyl-CoA. 3-Oxo-5,6-dehydrosuberyl-CoA + CoA <=> 5-Carboxy-2-pentenoyl-CoA + Acetyl-CoA (R09839, EC 2.3.1.223). Catalysed by 2-(1,2-epoxy-1,2-dihydrophenyl)acetyl-CoA isomerase: E8A73_030485.
(3S)-3-Hydroxyadipyl-CoA <=> 3-Oxoadipyl-CoA. (3S)-3-Hydroxyadipyl-CoA + NAD+ <=> 3-Oxoadipyl-CoA + NADH + H+ (R06941, EC 1.1.1.157). Catalysed by 3-hydroxybutyryl-CoA dehydrogenase: E8A73_010050, E8A73_014215, E8A73_037490, E8A73_037840.
3-Oxoadipyl-CoA <=> Succinyl-CoA. Succinyl-CoA + Acetyl-CoA <=> CoA + 3-Oxoadipyl-CoA (R00829, EC 2.3.1.16). Catalysed by acetyl-CoA acyltransferase: E8A73_002865, E8A73_047660.
Isopenicillin N <=> Penicillin N (R04147, EC 5.1.1.17). Catalysed by isopenicillin-N epimerase: E8A73_014625.
Oxaloacetate <=> L-Aspartate. L-Aspartate + 2-Oxoglutarate <=> Oxaloacetate + L-Glutamate (R00355, EC 2.6.1.1). Catalysed by aspartate aminotransferase: E8A73_031665, E8A73_041100.
Pyruvate <=> L-Alanine. L-Alanine + 2-Oxoglutarate <=> Pyruvate + L-Glutamate (R00258, EC 2.6.1.2). Catalysed by alanine-synthesizing transaminase: E8A73_002100.
Anthraniloyl-CoA <=> 2-Methylquinolin-4-ol. Anthraniloyl-CoA + 2 Malonyl-CoA <=> 2-Methylquinolin-4-ol + 3 CO2 + 3 CoA (R12049, EC 2.3.1.-). Catalysed by acyl carrier protein: E8A73_000195, E8A73_001400, E8A73_028875, acpP (E8A73_032750).
Indoleglycerol phosphate <=> Indole. Indoleglycerol phosphate <=> Indole + D-Glyceraldehyde 3-phosphate (R02340, EC 4.2.1.20). Catalysed by tryptophan synthase alpha chain: trpA; tryptophan synthase beta chain: trpB.
Nitric oxide <=> Nitrous oxide. 2 Nitric oxide + 2 Ferrocytochrome c + 2 H+ <=> Nitrous oxide + 2 Ferricytochrome c + H2O (R00294, EC 1.7.2.5). Catalysed by nitric oxide reductase subunit B: E8A73_045425, E8A73_046895.
Acetate <=> Acetyl-CoA. ATP + Acetate + CoA <=> AMP + Diphosphate + Acetyl-CoA (R00235, EC 6.2.1.1). Catalysed by acetyl-CoA synthetase: acs (E8A73_014255), E8A73_031400, acs (E8A73_041415).
L-Gulonate <=> L-Gulono-1,4-lactone. L-Gulono-1,4-lactone + H2O <=> L-Gulonate (R02933, EC 3.1.1.17). Catalysed by gluconolactonase: E8A73_006560, E8A73_012705.
5,10-Methylenetetrahydrofolate <=> 5-Methyltetrahydrofolate. 5-Methyltetrahydrofolate + NAD+ <=> 5,10-Methylenetetrahydrofolate + NADH + H+ (R07168, EC 1.5.1.54). Catalysed by methionine synthase / methylenetetrahydrofolate reductase (NADH): E8A73_016290.
Cadaverine <=> 5-Aminopentanal. Cadaverine + 2-Oxoglutarate <=> 5-Aminopentanal + L-Glutamate (R12214, EC 2.6.1.82). Catalysed by putrescine aminotransferase: E8A73_004550.
Thiamin monophosphate <=> Thiamine. Thiamin monophosphate + H2O <=> Thiamine + Orthophosphate (R02135, EC 3.1.3.100). Catalysed by ribosome biogenesis GTPase / thiamine phosphate phosphatase: rsgA (E8A73_016630).
L-Tryptophan <=> Tryptamine. L-Tryptophan <=> Tryptamine + CO2 (R00685, EC 4.1.1.105, 4.1.1.28). Catalysed by aromatic-L-amino-acid/L-tryptophan decarboxylase: E8A73_029375.
UDP-N-acetyl-alpha-D-glucosamine <=> UDP-2-acetamido-2,6-dideoxy-beta-L-arabino-hexos-4-ulose. UDP-N-acetyl-alpha-D-glucosamine <=> UDP-2-acetamido-2,6-dideoxy-beta-L-arabino-hexos-4-ulose + H2O (R09697, EC 4.2.1.115). Catalysed by UDP-N-acetylglucosamine 4,6-dehydratase: pseB (E8A73_043515).
2-trans,6-trans-Farnesal <=> Farnesoic acid. 2-trans,6-trans-Farnesal + NAD+ + H2O <=> Farnesoic acid + NADH + H+ (R08146, EC 1.2.1.3). Catalysed by aldehyde dehydrogenase (NAD+): E8A73_027905, E8A73_030285.
L-Threonine <=> 2-Oxobutanoate. L-Threonine <=> 2-Oxobutanoate + Ammonia (R00996, EC 4.3.1.19). Catalysed by threonine dehydratase: E8A73_029730, E8A73_041330.
L-Cystathionine <=> L-Cysteine. L-Cystathionine + H2O <=> L-Cysteine + Ammonia + 2-Oxobutanoate (R01001, EC 4.4.1.1). Catalysed by cystathionine gamma-lyase: E8A73_024300, E8A73_040800.
7,8-Dihydroneopterin 3'-triphosphate <=> 6-Pyruvoyltetrahydropterin. 7,8-Dihydroneopterin 3'-triphosphate <=> 6-Pyruvoyltetrahydropterin + Triphosphate (R04286, EC 4.2.3.12). Catalysed by 6-pyruvoyltetrahydropterin/6-carboxytetrahydropterin synthase: E8A73_042075.
dUTP <=> dUMP. dUTP + H2O <=> dUMP + Diphosphate (R02100, EC 3.6.1.23). Catalysed by dUTP diphosphatase: dut (E8A73_040000).
dTDP <=> dTTP. ATP + dTDP <=> ADP + dTTP (R02093, EC 2.7.4.6). Catalysed by nucleoside-diphosphate kinase: ndk.
L-Tyrosine <=> Tyramine. L-Tyrosine <=> Tyramine + CO2 (R00736, EC 4.1.1.28). Catalysed by aromatic-L-amino-acid/L-tryptophan decarboxylase: E8A73_029375.
(2R)-3-Sulfolactate <=> 3-Sulfopyruvate. (2R)-3-Sulfolactate + NAD+ <=> 3-Sulfopyruvate + NADH + H+ (R07136, EC 1.1.1.37). Catalysed by malate dehydrogenase: mdh.
D-Glyceraldehyde <=> D-Glycerate. D-Glyceraldehyde + H2O + Oxidized ferredoxin <=> D-Glycerate + H+ + Reduced ferredoxin (R08571, EC 1.2.7.5). Catalysed by aldehyde:ferredoxin oxidoreductase: E8A73_047040.
D-Glucuronate <=> D-Fructuronate (R01482, EC 5.3.1.12). Catalysed by glucuronate isomerase: uxaC (E8A73_040855).
Sedoheptulose 7-phosphate <=> D-glycero-beta-D-manno-Heptose 7-phosphate (R05645, EC 5.3.1.28). Catalysed by D-sedoheptulose 7-phosphate isomerase: E8A73_034150.
D-glycero-beta-D-manno-Heptose 1,7-bisphosphate <=> D-glycero-beta-D-manno-Heptose 1-phosphate. D-glycero-beta-D-manno-Heptose 1,7-bisphosphate + H2O <=> D-glycero-beta-D-manno-Heptose 1-phosphate + Orthophosphate (R05647, EC 3.1.3.82). Catalysed by D-glycero-D-manno-heptose 1,7-bisphosphate phosphatase: E8A73_034145.
Propanoyl-CoA <=> Propenoyl-CoA. Electron-transferring flavoprotein + Propanoyl-CoA <=> Reduced electron-transferring flavoprotein + Propenoyl-CoA (R04432, EC 1.3.8.1). Catalysed by butyryl-CoA dehydrogenase: E8A73_046780, E8A73_046795.
3-Oxopropanoate <=> Acetyl-CoA. 3-Oxopropanoate + CoA + NAD+ <=> Acetyl-CoA + CO2 + NADH + H+ (R00705, EC 1.2.1.18, 1.2.1.27). Catalysed by malonate-semialdehyde dehydrogenase (acetylating) / methylmalonate-semialdehyde dehydrogenase: E8A73_007070.
3-Oxopropanoate <=> Acetyl-CoA. 3-Oxopropanoate + CoA + NADP+ <=> Acetyl-CoA + CO2 + NADPH + H+ (R00706, EC 1.2.1.18). Catalysed by malonate-semialdehyde dehydrogenase (acetylating) / methylmalonate-semialdehyde dehydrogenase: E8A73_007070.
Palmitoyl-CoA <=> 3-Dehydrosphinganine. Palmitoyl-CoA + L-Serine <=> 3-Dehydrosphinganine + CoA + CO2 (R01281, EC 2.3.1.50). Catalysed by serine palmitoyltransferase: E8A73_026190.
D-Galacturonate <=> D-Tagaturonate (R01983, EC 5.3.1.12). Catalysed by glucuronate isomerase: uxaC.
L-Serine <=> Pyruvate. L-Serine <=> Pyruvate + Ammonia (R00220, EC 4.3.1.17, 4.3.1.19). Catalysed by L-serine dehydratase: E8A73_039010; threonine dehydratase: E8A73_029730, E8A73_041330.
3-Aminopropanal <=> beta-Alanine. 3-Aminopropanal + NAD+ + H2O <=> beta-Alanine + NADH + H+ (R00904, EC 1.2.1.3). Catalysed by aldehyde dehydrogenase (NAD+): E8A73_027905, E8A73_030285.
8-Amino-7-(carboxyamino)nonanoate <=> Dethiobiotin. 8-Amino-7-(carboxyamino)nonanoate + ATP <=> Dethiobiotin + ADP + Orthophosphate (R12934, EC 6.3.3.3). Catalysed by dethiobiotin synthetase: bioD.
L-Histidine <=> Hercynine. L-Histidine + 3 S-Adenosyl-L-methionine + H+ <=> Hercynine + 3 S-Adenosyl-L-homocysteine (R01169, EC 2.1.1.44). Catalysed by L-histidine Nalpha-methyltransferase: egtD (E8A73_025510).
UDP-2-acetamido-3-amino-2,3-dideoxy-alpha-D-glucuronate <=> UDP-2,3-diacetamido-2,3-dideoxy-alpha-D-glucuronate. Acetyl-CoA + UDP-2-acetamido-3-amino-2,3-dideoxy-alpha-D-glucuronate <=> CoA + UDP-2,3-diacetamido-2,3-dideoxy-alpha-D-glucuronate (R10100, EC 2.3.1.201). Catalysed by UDP-2-acetamido-3-amino-2,3-dideoxy-glucuronate N-acetyltransferase: E8A73_018830.
Decaprenol phosphate + UDP-N-acetyl-D-glucosamine <=> GlcNAc-pyrophosphoryldecaprenol. UDP-N-acetyl-D-glucosamine + Decaprenol phosphate <=> UMP + GlcNAc-pyrophosphoryldecaprenol (R12075, EC 2.7.8.35). Catalysed by UDP-GlcNAc:undecaprenyl-phosphate/decaprenyl-phosphate GlcNAc-1-phosphate transferase: E8A73_018715.
gamma-Carotene <=> 1'-Hydroxy-gamma-carotene. gamma-Carotene + H2O <=> 1'-Hydroxy-gamma-carotene (R07516, EC 4.2.1.131). Catalysed by carotenoid 1,2-hydratase: E8A73_015955.
1D-myo-Inositol 3-phosphate <=> myo-Inositol. 1D-myo-Inositol 3-phosphate + H2O <=> myo-Inositol + Orthophosphate (R01187, EC 3.1.3.25). Catalysed by myo-inositol-1(or 4)-monophosphatase: E8A73_014400.
5-Hydroxy-L-tryptophan <=> Serotonin. 5-Hydroxy-L-tryptophan <=> Serotonin + CO2 (R02701, EC 4.1.1.28). Catalysed by aromatic-L-amino-acid/L-tryptophan decarboxylase: E8A73_029375.
3,4-Dihydroxy-L-phenylalanine <=> Dopamine. 3,4-Dihydroxy-L-phenylalanine <=> Dopamine + CO2 (R02080, EC 4.1.1.28). Catalysed by aromatic-L-amino-acid/L-tryptophan decarboxylase: E8A73_029375.
(R)-2-Methylmalate <=> 2-Methylmaleate. (R)-2-Methylmalate <=> 2-Methylmaleate + H2O (R03896, EC 4.2.1.35). Catalysed by 3-isopropylmalate/(R)-2-methylmalate dehydratase large subunit: E8A73_011660.
2-Methylmaleate <=> D-erythro-3-Methylmalate. 2-Methylmaleate + H2O <=> D-erythro-3-Methylmalate (R03898, EC 4.2.1.35). Catalysed by 3-isopropylmalate/(R)-2-methylmalate dehydratase large subunit: E8A73_011660.
D-erythro-3-Methylmalate <=> 2-Oxobutanoate. 2-Oxobutanoate + CO2 + NADH + H+ <=> D-erythro-3-Methylmalate + NAD+ (R00994, EC 1.1.1.85). Catalysed by 3-isopropylmalate dehydrogenase: E8A73_013795.
alpha-D-Galactose <=> alpha-D-Galactose 1-phosphate. ATP + alpha-D-Galactose <=> ADP + alpha-D-Galactose 1-phosphate (R01092, EC 2.7.1.6). Catalysed by galactokinase: galK (E8A73_047785), galK (E8A73_048290).
sn-Glycerol 3-phosphate <=> 1-Acyl-sn-glycerol 3-phosphate. sn-Glycerol 3-phosphate + Acyl-CoA <=> 1-Acyl-sn-glycerol 3-phosphate + CoA (R00851, EC 2.3.1.15). Catalysed by glycerol-3-phosphate O-acyltransferase: E8A73_021765.
1-Acyl-sn-glycerol 3-phosphate <=> Phosphatidate. Phosphatidate + CoA <=> 1-Acyl-sn-glycerol 3-phosphate + Acyl-CoA (R02241, EC 2.3.1.51). Catalysed by 1-acyl-sn-glycerol-3-phosphate acyltransferase: E8A73_010290, E8A73_031390, E8A73_039985.
1,2-Diacyl-sn-glycerol <=> Triacylglycerol. Triacylglycerol + CoA <=> 1,2-Diacyl-sn-glycerol + Acyl-CoA (R02251, EC 2.3.1.20). Catalysed by wax synthase / diacylglycerol O-acyltransferase: E8A73_004895.
(S)-beta-Tyrosyl-[pcp] <=> (S)-3-Chloro-beta-tyrosyl-[pcp]. (S)-beta-Tyrosyl-[pcp] + FADH2 + Cl- + Oxygen + H+ <=> (S)-3-Chloro-beta-tyrosyl-[pcp] + FAD + 2 H2O (R11368, EC 1.14.19.-). Catalysed by FAD-dependent halogenase: E8A73_042155.
2,5-Dioxopentanoate <=> 2-Oxoglutarate. 2,5-Dioxopentanoate + NADP+ + H2O <=> 2-Oxoglutarate + NADPH + H+ (R00264, EC 1.2.1.3). Catalysed by aldehyde dehydrogenase (NAD+): E8A73_027905, E8A73_030285.
Cyclooctat-9-en-7-ol <=> Cyclooctat-9-ene-5,7-diol. Cyclooctat-9-en-7-ol + Reduced acceptor + Oxygen <=> Cyclooctat-9-ene-5,7-diol + Acceptor + H2O (R12177, EC 1.14.99.61). Catalysed by cyclooctat-9-en-7-ol 5-monooxygenase: E8A73_024010.
alpha-Carotene <=> Zeinoxanthin. alpha-Carotene + 2 Reduced ferredoxin + H+ + Oxygen <=> Zeinoxanthin + 2 Oxidized ferredoxin + H2O (R07530, EC 1.14.15.24). Catalysed by beta-carotene 3-hydroxylase: E8A73_015965.
Canthaxanthin <=> Phoenicoxanthin. Canthaxanthin + 2 Reduced ferredoxin + H+ + Oxygen <=> Phoenicoxanthin + 2 Oxidized ferredoxin + H2O (R07568, EC 1.14.15.24). Catalysed by beta-carotene 3-hydroxylase: E8A73_015965.
Phoenicoxanthin <=> Astaxanthin. Phoenicoxanthin + 2 Reduced ferredoxin + H+ + Oxygen <=> Astaxanthin + 2 Oxidized ferredoxin + H2O (R07572, EC 1.14.15.24). Catalysed by beta-carotene 3-hydroxylase: E8A73_015965.
N-Acetylmuramic acid alpha-1-phosphate <=> UDP-N-acetylmuramate. N-Acetylmuramic acid alpha-1-phosphate + UTP <=> UDP-N-acetylmuramate + Diphosphate (R11025, EC 2.7.7.99). Catalysed by N-acetyl-alpha-D-muramate 1-phosphate uridylyltransferase: E8A73_034255.
Chorismate <=> Prephenate (R01715, EC 5.4.99.5). Catalysed by chorismate mutase / prephenate dehydratase: E8A73_039760.
Prephenate <=> Phenylpyruvate. Prephenate <=> Phenylpyruvate + H2O + CO2 (R01373, EC 4.2.1.51). Catalysed by chorismate mutase / prephenate dehydratase: E8A73_039760.
Phenylpyruvate <=> L-Phenylalanine. L-Phenylalanine + 2-Oxoglutarate <=> Phenylpyruvate + L-Glutamate (R00694, EC 2.6.1.1, 2.6.1.9). Catalysed by aspartate aminotransferase: E8A73_031665, E8A73_041100; histidinol-phosphate aminotransferase: hisC.
4-Aminobutanoate <=> Succinate semialdehyde. 4-Aminobutanoate + 2-Oxoglutarate <=> Succinate semialdehyde + L-Glutamate (R01648, EC 2.6.1.19). Catalysed by 4-aminobutyrate aminotransferase / (S)-3-amino-2-methylpropionate transaminase / 5-aminovalerate transaminase: gabT, E8A73_011840.
alpha-Isopropylmalate <=> 2-Isopropylmaleate + H2O (R03968, EC 4.2.1.33). Catalysed by 3-isopropylmalate/(R)-2-methylmalate dehydratase large subunit: E8A73_011660.
(2R,3S)-3-Isopropylmalate <=> 2-Isopropylmaleate + H2O (R04001, EC 4.2.1.33). Catalysed by 3-isopropylmalate/(R)-2-methylmalate dehydratase large subunit: E8A73_011660.
(2R,3S)-3-Isopropylmalate <=> (2S)-2-Isopropyl-3-oxosuccinate. (2R,3S)-3-Isopropylmalate + NAD+ <=> (2S)-2-Isopropyl-3-oxosuccinate + NADH + H+ (R04426, EC 1.1.1.85). Catalysed by 3-isopropylmalate dehydrogenase: E8A73_013795.
Pectin <=> Pectate. Pectin + n H2O <=> n Methanol + Pectate (R02362, EC 3.1.1.11). Catalysed by pectinesterase: E8A73_005110.
(R)-2-Aza-beta-tyrosyl-[pcp] <=> (R)-2-Aza-3-chloro-beta-tyrosyl-[pcp]. (R)-2-Aza-beta-tyrosyl-[pcp] + FADH2 + Cl- + Oxygen + H+ <=> (R)-2-Aza-3-chloro-beta-tyrosyl-[pcp] + FAD + 2 H2O (R11393, EC 1.14.19.-). Catalysed by FAD-dependent halogenase: E8A73_042155.
12,18-Didecarboxysiroheme <=> Fe-coproporphyrin III (R12001). Catalysed by Fe-coproporphyrin III synthase: E8A73_001040.
Kanosamine 6-phosphate <=> Kanosamine. Kanosamine 6-phosphate + H2O <=> Kanosamine + Orthophosphate (R10547, EC 3.1.3.92). Catalysed by kanosamine-6-phosphate phosphatase: E8A73_041465.
L-Arogenate <=> L-Phenylalanine. L-Arogenate <=> L-Phenylalanine + H2O + CO2 (R00691, EC 4.2.1.51). Catalysed by chorismate mutase / prephenate dehydratase: E8A73_039760.
L-Glutamate 5-semialdehyde <=> L-Glutamate. L-Glutamate 5-semialdehyde + NADP+ + H2O <=> L-Glutamate + NADPH + H+ (R13148, EC 1.2.1.88). Catalysed by 1-pyrroline-5-carboxylate dehydrogenase: pruA (E8A73_031745).
UDP-glucuronate <=> UDP-D-xylose. UDP-glucuronate <=> UDP-D-xylose + CO2 (R01384, EC 4.1.1.35). Catalysed by UDP-glucuronate decarboxylase: E8A73_002570, E8A73_018800.
myo-Inositol <=> D-Glucuronate. myo-Inositol + Oxygen <=> D-Glucuronate + H2O (R01184, EC 1.13.99.1). Catalysed by inositol oxygenase: E8A73_040905.
Betaine aldehyde <=> Betaine. Betaine aldehyde + NAD+ + H2O <=> Betaine + NADH + 2 H+ (R02565, EC 1.2.1.8). Catalysed by betaine-aldehyde dehydrogenase: E8A73_003495.
Betaine aldehyde <=> Betaine. Betaine aldehyde + NADP+ + H2O <=> Betaine + NADPH + 2 H+ (R02566, EC 1.2.1.8). Catalysed by betaine-aldehyde dehydrogenase: E8A73_003495.
Nitrite <=> Ammonia. Ammonia + 2 H2O + 6 Ferricytochrome c <=> Nitrite + 6 Ferrocytochrome c + 6 H+ (R05712, EC 1.7.2.2). Catalysed by nitrite reductase (cytochrome c-552): E8A73_016405; cytochrome c nitrite reductase small subunit: nrfH (E8A73_016400).
Hexadecanoic acid <=> Palmitoyl-CoA. ATP + Hexadecanoic acid + CoA <=> AMP + Palmitoyl-CoA + Diphosphate (R01280, EC 6.2.1.3). Catalysed by long-chain-fatty-acid---CoA ligase: E8A73_007720, E8A73_028605, E8A73_036365.
Ubiquinone + NADH + H+ => Ubiquinol + NAD+. Ubiquinone + NADH + H+ + 4 H+ <=> Ubiquinol + NAD+ + 4 H+ (R11945, EC 7.1.1.2). Catalysed by NADH-quinone oxidoreductase subunit A: ndhC (E8A73_015090); NADH-quinone oxidoreductase subunit C: E8A73_015100; NADH-quinone oxidoreductase subunit D: E8A73_015105; NADH-quinone oxidoreductase subunit E: nuoE (E8A73_032510); NADH-quinone oxidoreductase subunit F: nuoF (E8A73_032515); NADH-quinone oxidoreductase subunit G: E8A73_015110; NADH-quinone oxidoreductase subunit H: E8A73_012525, E8A73_015115; NADH-quinone oxidoreductase subunit I: E8A73_015120; NADH-quinone oxidoreductase subunit J: E8A73_032520; NADH-quinone oxidoreductase subunit K: nuoK (E8A73_032525); NADH-quinone oxidoreductase subunit L: E8A73_010910, nuoL (E8A73_032530); NADH-quinone oxidoreductase subunit M: E8A73_010905, E8A73_016160, E8A73_016165, E8A73_016180, E8A73_032535; NADH-quinone oxidoreductase subunit N: E8A73_032540.
D-Ribose 5-phosphate <=> 5-Phospho-alpha-D-ribose 1-diphosphate. ATP + D-Ribose 5-phosphate <=> AMP + 5-Phospho-alpha-D-ribose 1-diphosphate (R01049, EC 2.7.6.1). Catalysed by ribose-phosphate pyrophosphokinase: E8A73_003595, prs (E8A73_048220).
Thiosulfate <=> Sulfate. Thiosulfate + 5 H2O + 8 Ferricytochrome c <=> 2 Sulfate + 8 Ferrocytochrome c + 10 H+ (R10151). Catalysed by S-disulfanyl-L-cysteine oxidoreductase SoxD: E8A73_004925.
2-Oxoadipate <=> Glutaryl-CoA. 2-Oxoadipate + CoA + NAD+ <=> Glutaryl-CoA + CO2 + NADH + H+ (R01933, EC 1.2.1.-). Catalysed by dihydrolipoyl dehydrogenase: lpdA.
Malonyl-[acyl-carrier protein] + Hexadecanoyl-[acp] <=> 3-Oxostearoyl-[acp]. Hexadecanoyl-[acp] + Malonyl-[acyl-carrier protein] <=> 3-Oxostearoyl-[acp] + Acyl-carrier protein + CO2 (R07762, EC 2.3.1.179, 2.3.1.41). Catalysed by 3-oxoacyl-[acyl-carrier-protein] synthase I: E8A73_001200, E8A73_001215, E8A73_022940, E8A73_029290; 3-oxoacyl-[acyl-carrier-protein] synthase II: E8A73_001210, E8A73_001405, E8A73_012345, E8A73_028880, fabF.
3-Oxostearoyl-[acp] <=> (3R)-3-Hydroxyoctadecanoyl-[acyl-carrier protein]. 3-Oxostearoyl-[acp] + NADPH + H+ <=> (3R)-3-Hydroxyoctadecanoyl-[acyl-carrier protein] + NADP+ (R07763, EC 1.1.1.100). Catalysed by 3-oxoacyl-[acyl-carrier protein] reductase: E8A73_001185, fabG, E8A73_001310, E8A73_002860, E8A73_005955, E8A73_020050, E8A73_024025, E8A73_024035, E8A73_044735.
(3R)-3-Hydroxyoctadecanoyl-[acyl-carrier protein] <=> (2E)-Octadecenoyl-[acp]. (3R)-3-Hydroxyoctadecanoyl-[acyl-carrier protein] <=> (2E)-Octadecenoyl-[acp] + H2O (R07764, EC 2.3.1.-, 4.2.1.-). Catalysed by 3-hydroxyacyl-[acyl-carrier-protein] dehydratase: E8A73_001195, E8A73_024775, fabZ.
Retinol <=> Retinal. Retinol + NAD+ <=> Retinal + NADH + H+ (R02124, EC 1.1.1.1). Catalysed by alcohol dehydrogenase: E8A73_036355; S-(hydroxymethyl)glutathione dehydrogenase / alcohol dehydrogenase: E8A73_024920; alcohol dehydrogenase, propanol-preferring: E8A73_046195.
Links beta-Carotene and Zeaxanthin. beta-Carotene + 4 Reduced ferredoxin + 2 H+ + 2 Oxygen <=> Zeaxanthin + 4 Oxidized ferredoxin + 2 H2O (R09747, EC 1.14.15.24). Catalysed by beta-carotene 3-hydroxylase: E8A73_015965.
CoA <=> Acyl-carrier protein. CoA + Apo-[acyl-carrier protein] <=> Adenosine 3',5'-bisphosphate + Acyl-carrier protein (R01625, EC 2.7.8.-). Catalysed by 4'-phosphopantetheinyl transferase: E8A73_047545.
Acyl-carrier protein <=> Pantetheine 4'-phosphate. Acyl-carrier protein + H2O <=> Pantetheine 4'-phosphate + Apo-[acyl-carrier protein] (R01623, EC 3.1.4.14). Catalysed by [acyl-carrier-protein] phosphodiesterase: E8A73_047540.
